Carbohydrates and related molecules in an organism or community that the file does not name
Subsystem of Caulo (uditakankananonononono/mega27-02-virtual-cell), a genome-scale metabolic model of an organism or community that the file does not name. It holds 8 reactions and 10 genes.
The model file names no subsystems; reactions are grouped by the subsystem or pathway that their identifiers have in BiGG, VMH, KEGG or MetaCyc, so a group may be only a fragment of its pathway.

1. Beta glucosidase  cellobiose, EC 3.2.1.21, 3.2.1.74
   Cellobiose + H2O => 2 D-Glucose  (extracellular space)
   Genes: CCNA_02220

2. FORAMD, EC 3.5.1.49
   Formamide + H2O => Formate + Ammonium  (cytosol)
   Genes: CCNA_02694 or CCNA_02696

3. Glyoxalate carboligase, EC 4.1.1.47
   2 Glyoxylate + H+ => 2 Hydroxy 3 oxopropanoate + CO2  (cytosol)

4. 2 hydroxy 3 oxopropionate reductase  NAD, EC 1.1.1.60
   (R)-Glycerate + NAD+ <=> 2 Hydroxy 3 oxopropanoate + H+ + NADH  (cytosol)
   Genes: CCNA_01645

5. Inositol catabolic reactions  lumped
   2-Inosose + ATP => ADP + Dihydroxyacetone phosphate + 2 H+ + Malonate semialdehyde  (cytosol)
   Genes: CCNA_01357 and CCNA_01358 and CCNA_01359 and CCNA_03849

6. Alpha N arabinofuranosidase
   Alpha L Arabinan + 3 H2O => 3 L-Arabinose  (extracellular space)
   Genes: CCNA_01489

7. Methyl cis aconitase
   2-Methylcitrate <=> Methylisocitrate  (cytosol)

8. Maltodextrin glucosidase  dextrin
   Dextrin + 2 H2O => 2 D-Glucose  (cytosol)
   Genes: CCNA_02368

Genes: CCNA_02220, CCNA_02694, CCNA_02696, CCNA_01645, CCNA_01357, CCNA_01358, CCNA_01359, CCNA_03849, CCNA_01489, CCNA_02368